Sulfur cycle - Marinomonas rhizomae
KEGG pathway mrhi01320
Organism: Marinomonas rhizomae (Prokaryotes > Bacteria > other Gammaproteobacteria > Marinomonas)
Derived from the reference map by orthology, which does not show that the pathway is active here.
Only part of this genome's gene assignments is listed here.
Class: Pathway map

Sulfur is one of the six most common chemical elements CHNOPS that constitute living organisms. This map shows a biogeochemical cycle of sulfur compounds and how different microorganisms are responsible for chemical transformations under different environments including atmospheric, hydrospheric and lithospheric environments. Details of chemical reactions and responsible enzymes are shown in map00920 for Sulfur metabolism. Here chemical transformations are represented by KEGG modules, including sulfur reduction from elemental sulfur to hydrogen sulfide by sulfur-reducing bacteria and archaea, sulfide oxidation from hydrogen sulfide to elemental sulfur by sulfur-oxidizing phototrophs, sulfur oxidataion from thiosulfate to sulfate by sulfur-oxidizing chemotrophs, dissimilatory sulfate reduction by sulfate-reducing bacteria and archaea, and assimilatory sulfate reduction by both prokaryotes and eukaryotes excluding animals.

## Reactions
- Sulfate => Adenylyl sulfate. ATP + Sulfate <=> Diphosphate + Adenylyl sulfate (R00529, EC 2.7.7.4). Catalysed by sulfate adenylyltransferase subunit 1: cysN (KDW99_09940); sulfate adenylyltransferase subunit 2: cysD (KDW99_09935).
- Hydrogen sulfide => L-Cysteine. O-Acetyl-L-serine + Hydrogen sulfide <=> L-Cysteine + Acetate (R00897, EC 2.5.1.47). Catalysed by cysteine synthase: cysK (KDW99_09085).

## Modules complete in this genome
- Cysteine biosynthesis, serine => cysteine (M00021)
- Dimethylsulfoniopropionate (DMSP) degradation, cleavage pathway, DMSP => acetyl-CoA (M00991)
